A KEGG organism pathway
Organism: Chlamydia trachomatis RC-J/943 (Prokaryotes > Bacteria > Chlamydiota > Chlamydia)
Derived from the reference map by orthology, which does not show that the pathway is active here.

## Reactions
- Nicotinate D-ribonucleotide => Nicotinate D-ribonucleoside. Nicotinate D-ribonucleotide + H2O <=> Nicotinate D-ribonucleoside + Orthophosphate (R03346, EC 3.1.3.5). Catalysed by 5'/3'-nucleotidase: surE (CTRC943_01115).
- Nicotinamide D-ribonucleotide => Nicotinamide-beta-riboside. Nicotinamide D-ribonucleotide + H2O <=> Nicotinamide-beta-riboside + Orthophosphate (R02323, EC 3.1.3.5). Catalysed by 5'/3'-nucleotidase: surE.

The pathway described above: Nicotinate and nicotinamide metabolism - Chlamydia trachomatis RC-J/943
KEGG pathway ctcj00760
Class: Metabolism > Metabolism of cofactors and vitamins
